# Basal transcription factors - Saccharolobus solfataricus SULA
KEGG pathway ssoa03022
Organism: Saccharolobus solfataricus SULA (Prokaryotes > Archaea > Thermoproteota > Saccharolobus)
Derived from the reference map by orthology, which does not show that the pathway is active here.
Class: Genetic Information Processing > Transcription

Genes
SULA_1953: transcription initiation factor IIB family protein [K03124]
SULA_1467: transcription initiation factor IIB [K03124]
SULA_1959: TATA-box-binding protein [K03120]
SULA_1285: transcription factor [K03136]
SULA_1331: ATP-dependent DNA helicase [K10844; EC 5.6.2.3]
SULA_1576: DEAD/DEAH box helicase [K10844; EC 5.6.2.3]
